Pathway: Carbon fixation in photosynthetic organisms - Wolbachia endosymbiont of Culex quinquefasciatus Pel
KEGG pathway wpi00710
Organism: Wolbachia endosymbiont of Culex quinquefasciatus Pel (Prokaryotes > Bacteria > Alphaproteobacteria > Wolbachia)
Derived from the reference map by orthology, which does not show that the pathway is active here.
Class: Metabolism > Energy metabolism

## CAM (Crassulacean acid metabolism), light (module M00169, complete in this genome)
1. (S)-Malate <=> Pyruvate + CO2. (S)-Malate + NADP+ <=> Pyruvate + CO2 + NADPH + H+ (R00216, EC 1.1.1.40). Catalysed by malate dehydrogenase (oxaloacetate-decarboxylating)(NADP+): maeB (WP1210).
2. Pyruvate => Phosphoenolpyruvate. ATP + Pyruvate + Orthophosphate <=> AMP + Phosphoenolpyruvate + Diphosphate (R00206, EC 2.7.9.1). Catalysed by pyruvate, orthophosphate dikinase: ppdK (WP1201).

## Reductive pentose phosphate cycle (Calvin cycle) (module M00165, partly present)
1. CO2 + D-Ribulose 1,5-bisphosphate => 3-Phospho-D-glycerate. Reaction R00024. No gene is listed for this step.
2. 3-Phospho-D-glycerate => 3-Phospho-D-glyceroyl phosphate. ATP + 3-Phospho-D-glycerate <=> ADP + 3-Phospho-D-glyceroyl phosphate (R01512, EC 2.7.2.3). Catalysed by phosphoglycerate kinase: pgk (WP0835).
3. 3-Phospho-D-glyceroyl phosphate => D-Glyceraldehyde 3-phosphate. D-Glyceraldehyde 3-phosphate + Orthophosphate + NAD+ <=> 3-Phospho-D-glyceroyl phosphate + NADH + H+ (R01061, EC 1.2.1.12). Catalysed by glyceraldehyde 3-phosphate dehydrogenase (phosphorylating): gap (WP0156).
4. D-Glyceraldehyde 3-phosphate <=> Glycerone phosphate (R01015, EC 5.3.1.1). Catalysed by triosephosphate isomerase (TIM): tpiA (WP0532).
5. D-Glyceraldehyde 3-phosphate + Glycerone phosphate => D-Fructose 1,6-bisphosphate. D-Fructose 1,6-bisphosphate <=> Glycerone phosphate + D-Glyceraldehyde 3-phosphate (R01068, EC 4.1.2.13). Catalysed by fructose-bisphosphate aldolase, class I: fba (WP1081).
6. D-Fructose 1,6-bisphosphate => D-Fructose 6-phosphate. D-Fructose 1,6-bisphosphate + H2O <=> D-Fructose 6-phosphate + Orthophosphate (R00762, EC 3.1.3.11). Catalysed by fructose-1,6-bisphosphatase II: glpX (WP0071).
7. D-Fructose 6-phosphate + D-Glyceraldehyde 3-phosphate <=> D-Erythrose 4-phosphate + D-Xylulose 5-phosphate (R01067, EC 2.2.1.1). Catalysed by transketolase: tkt (WP0229).
8. D-Erythrose 4-phosphate + Glycerone phosphate => Sedoheptulose 1,7-bisphosphate. Sedoheptulose 1,7-bisphosphate <=> Glycerone phosphate + D-Erythrose 4-phosphate (R01829, EC 4.1.2.13). Catalysed by fructose-bisphosphate aldolase, class I: fba.
9. From the product of step 7: D-Erythrose 4-phosphate + D-Fructose 6-phosphate => Sedoheptulose 7-phosphate + D-Glyceraldehyde 3-phosphate. Sedoheptulose 7-phosphate + D-Glyceraldehyde 3-phosphate <=> D-Erythrose 4-phosphate + D-Fructose 6-phosphate (R08575, EC 2.2.1.2). Catalysed by transaldolase: WP1160.
10. From the product of step 8: Sedoheptulose 1,7-bisphosphate => Sedoheptulose 7-phosphate. Reaction R01845. No gene is listed for this step.
11. Sedoheptulose 7-phosphate + D-Glyceraldehyde 3-phosphate <=> D-Ribose 5-phosphate + D-Xylulose 5-phosphate (R01641, EC 2.2.1.1). Catalysed by transketolase: tkt.
12. D-Ribose 5-phosphate => D-Ribulose 5-phosphate. Reaction R01056. No gene is listed for this step.
13. From the product of step 11: D-Xylulose 5-phosphate => D-Ribulose 5-phosphate. D-Ribulose 5-phosphate <=> D-Xylulose 5-phosphate (R01529, EC 5.1.3.1). Catalysed by ribulose-phosphate 3-epimerase: rpe (WP0832).
14. D-Ribulose 5-phosphate => D-Ribulose 1,5-bisphosphate. Reaction R01523. No gene is listed for this step.

## Further reactions
* Oxaloacetate => (S)-Malate. (S)-Malate + NAD+ <=> Oxaloacetate + NADH + H+ (R00342, EC 1.1.1.37). Catalysed by malate dehydrogenase: mdh (WP0855).

## Modules complete in this genome
* CAM (Crassulacean acid metabolism), light (M00169)
